Sulfur metabolism in Prevotella bryantii C21a
Subsystem of AGORA2 Prevotella bryantii C21a, a genome-scale metabolic model of Prevotella bryantii C21a, version 2.01. It holds 3 reactions and 4 genes.
Reactions are grouped by the subsystem they have in other AGORA2 strains.

reaction | equation | compartment | EC | gene rule | PMID
Sulfate adenyltransferase | ATP + GTP + H2O + sulfate → 5-adenylyl sulfate(2-) + GDP + phosphate + Diphosphate | cytoplasm | 2.7.7.4 | g.208709.CDS.964 and g.208709.CDS.183 | -
AMP,sulfite:thioredoxin-disulfide oxidoreductase(adenosine-5-phosphosulfate-forming) | H2O + Phosphoadenosine phosphosulfate + Reduced thioredoxin → AMP + 2 H+ + phosphate + Sulfite + Oxidized thioredoxin | cytoplasm | 1.8.4.10 | g.208709.CDS.375 and g.208709.CDS.375 | -
Thioredoxin reductase (EC 1.8.1.9) | H+ + NADPH + Oxidized thioredoxin ⇌ NADP+ + Reduced thioredoxin | cytoplasm | 1.8.1.9 | g.208709.CDS.2087 | -